Listeria monocytogenes J0161 SEED model (ModelSEED/ProjectNotebooks): Thiamin biosynthesis
Organism: Listeria monocytogenes J0161
6 reactions and 6 genes.

1. Thiamin hydrolase (rxn01537), EC 3.5.99.2
   H2O + Thiamin ⇌ H+ + Toxopyrimidine + 4-Methyl-5--2-hydroxyethyl-thiazole  (cytosol)
   Genes: peg.508

2. ATP:4-amino-5-hydroxymethyl-2-methylpyrimidine 5-phosphotransferase (rxn02484), EC 2.7.1.49
   ATP + Toxopyrimidine ⇌ ADP + 4-Amino-5-phosphomethyl-2-methylpyrimidine  (cytosol)
   Genes: peg.1705 or peg.510

3. ATP:4-amino-2-methyl-5-phosphomethylpyrimidine phosphotransferase (rxn03108), EC 2.7.4.7
   ATP + 4-Amino-5-phosphomethyl-2-methylpyrimidine ⇌ ADP + 4-Amino-2-methyl-5-diphosphomethylpyrimidine  (cytosol)
   Genes: peg.1705 or peg.510

4. 2-Methyl-4-amino-5-hydroxymethylpyrimidine-diphosphate:4-methyl-5- (rxn02305), EC 2.5.1.3
   H+ + 4-Methyl-5--2-phosphoethyl-thiazole + 4-Amino-2-methyl-5-diphosphomethylpyrimidine ⇌ PPi + Thiamine phosphate  (cytosol)
   Genes: peg.511

5. ATP:4-methyl-5-(2-hydroxyethyl)-thiazole 2-phosphotransferase (rxn03075), EC 2.7.1.50
   ATP + 4-Methyl-5--2-hydroxyethyl-thiazole ⇌ ADP + 4-Methyl-5--2-phosphoethyl-thiazole  (cytosol)
   Genes: peg.509

6. ATP:thiamin pyrophosphotransferase (rxn00440), EC 2.7.6.2
   ATP + Thiamin ⇌ AMP + TPP  (cytosol)
   Genes: peg.19